iAM957_Single-cell_model (extrevaro/CYANICA): pyrimidine metabolism
Organism: an organism or community that the file does not name
33 reactions and 25 genes.

1. nucleoside-diphosphate kinase (ATP:UDP) (Vegetative_NDPK2)
   ATP + UDP ⇌ ADP + UTP  (cytosol)
   Genes: Av_3424

2. Nucleoside triphosphate pyrophosphorylase (utp) (Vegetative_NTPP8)
   H2O + UTP → H+ + Diphosphate + UMP  (cytosol)
   Genes: Av_2368 or Av_2914

3. UMP kinase (Vegetative_UMPK)
   ATP + UMP ⇌ ADP + UDP  (cytosol)
   Genes: Av_0964 or Av_0628

4. CTP synthase (NH3) (Vegetative_CTPS1)
   ATP + UTP + Ammonium → ADP + 2 H+ + Phosphate + CTP  (cytosol)
   Genes: Av_2267

5. nucleoside-diphosphate kinase (ATP:CDP) (Vegetative_NDPK3)
   ATP + CDP ⇌ ADP + CTP  (cytosol)
   Genes: Av_3424

6. dCTP deaminase (Vegetative_DCTPD2)
   H+ + H2O + CTP → UTP + Ammonium  (cytosol)
   Genes: Av_2668

7. CTP synthase (glutamine) (Vegetative_CTPS2)
   ATP + H2O + UTP + L-Glutamine → ADP + 2 H+ + Phosphate + CTP + L-Glutamate  (cytosol)
   Genes: Av_2267

8. Nucleoside triphosphate pyrophosphorylase (gtp) (Vegetative_NTPP2)
   H2O + GTP → H+ + Diphosphate + GMP  (cytosol)
   Genes: Av_2368 or Av_2914

9. Nucleoside triphosphate pyrophosphorylase (dgtp) (Vegetative_NTPP1)
   H2O + dGTP → H+ + Diphosphate + dGMP  (cytosol)
   Genes: Av_2368 or Av_2914

10. Nucleoside triphosphate pyrophosphorylase (itp) (Vegetative_NTPP9)
   H2O + ITP → H+ + Diphosphate + IMP  (cytosol)
   Genes: Av_2368 or Av_2914

11. carbamoyl-phosphate synthase (glutamine-hydrolysing) (Vegetative_CBPS)
   2 ATP + H2O + L-Glutamine + Bicarbonate → 2 ADP + 2 H+ + Phosphate + L-Glutamate + Carbamoyl phosphate  (cytosol)
   Genes: Av_1893 and Av_4410

12. aspartate carbamoyltransferase (Vegetative_ASPCT)
   L-Aspartate + Carbamoyl phosphate → H+ + Phosphate + N-Carbamoyl-L-aspartate  (cytosol)
   Genes: Av_1174

13. dihydroorotase (Vegetative_DHORTS)
   H2O + (S)-Dihydroorotate ⇌ H+ + N-Carbamoyl-L-aspartate  (cytosol)
   Genes: Av_0120 or Av_3650

14. dihydroorotic acid dehydrogenase(fumarate) (Vegetative_DHORDfum)
   Fumarate + (S)-Dihydroorotate → Succinate + Orotate  (cytosol)
   Genes: Av_3045

15. dihydoorotic acid dehydrogenase (Vegetative_DHORD)
   O2 + (S)-Dihydroorotate ⇌ Hydrogen peroxide + Orotate  (cytosol)
   Genes: Av_3045

16. orotate phosphoribosyltransferase (Vegetative_ORPT)
   Diphosphate + Orotidine 5'-phosphate ⇌ 5-Phospho-alpha-D-ribose 1-diphosphate + Orotate  (cytosol)
   Genes: Av_0957 or Av_2358

17. uracil phosphoribosyltransferase (Vegetative_UPPRT)
   5-Phospho-alpha-D-ribose 1-diphosphate + Uracil → Diphosphate + UMP  (cytosol)
   Genes: Av_3111 or Av_3128

18. dihydoorotic acid dehydrogenase (plastoquinone9) (Vegetative_DHORD_PQ9)
   (S)-Dihydroorotate + Plastoquinone → Orotate + Plastoquinol  (cytosol)
   Genes: Av_1222

19. orotidine-5'-phosphate decarboxylase (Vegetative_OMPDC)
   H+ + Orotidine 5'-phosphate → CO2 + UMP  (cytosol)
   Genes: Av_0924 or Av_0957

20. cytidylate kinase (CMP) (Vegetative_CYTK1)
   ATP + CMP ⇌ ADP + CDP  (cytosol)
   Genes: Av_0964

21. ribonucleoside-diphosphate reductase (CDP) (Vegetative_RNDR3)
   CDP + Reduced thioredoxin → H2O + Oxidized thioredoxin + dCDP  (cytosol)
   Genes: Av_1670

22. nucleoside-diphosphate kinase (ATP:dCDP) (Vegetative_NDPK7)
   ATP + dCDP ⇌ ADP + dCTP  (cytosol)
   Genes: Av_3424

23. dCTP deaminase (Vegetative_DCTPD)
   H+ + H2O + dCTP → Ammonium + dUTP  (cytosol)
   Genes: Av_2668

24. nucleoside-diphosphate kinase (ATP:dUDP) (Vegetative_NDPK6)
   ATP + dUDP ⇌ ADP + dUTP  (cytosol)
   Genes: Av_3424

25. cytidylate kinase (dCMP) (Vegetative_CYTK2)
   ATP + dCMP ⇌ ADP + dCDP  (cytosol)
   Genes: Av_0964

26. thioredoxin reductase (NADPH) (Vegetative_TRDR)
   H+ + NADPH + Oxidized thioredoxin → NADP+ + Reduced thioredoxin  (cytosol)
   Genes: Av_3376 or Av_4637

27. ribonucleoside-diphosphate reductase (UDP) (Vegetative_RNDR4)
   UDP + Reduced thioredoxin → H2O + Oxidized thioredoxin + dUDP  (cytosol)
   Genes: Av_1670

28. dUMP kinase (Vegetative_DTMPK2)
   ATP + dUMP ⇌ ADP + dUDP  (cytosol)
   Genes: AAv_1962

29. Cytosine deaminase (Vegetative_CSND)
   H+ + H2O + Cytosine → Ammonium + Uracil  (cytosol)
   Genes: Av_4937

30. 5-Methylcytosine aminohydrolase (Vegetative_MCSNAHr)
   H+ + H2O + 5-Methylcytosine ⇌ Ammonium + Thymine  (cytosol)
   Genes: Av_4937

31. thymidylate synthase (FAD dependent) (Vegetative_TMDS3)
   H+ + NADPH + 5,10-Methylenetetrahydrofolate + dUMP → NADP+ + 5,6,7,8-Tetrahydrofolate + dTMP  (cytosol)
   Genes: Av_2917

32. dTMP kinase (Vegetative_DTMPK)
   ATP + dTMP ⇌ ADP + dTDP  (cytosol)
   Genes: AAv_1962

33. nucleoside-diphosphate kinase (ATP:dTDP) (Vegetative_NDPK4)
   ATP + dTDP ⇌ ADP + dTTP  (cytosol)
   Genes: Av_3424

Genes: Av_3424, Av_1670, Av_2368, Av_2914, Av_1893, Av_4410, Av_1174, Av_0120, Av_3650, Av_3045, Av_1222, Av_0957, Av_2358, Av_0924, Av_2668, Av_2267, Av_0964, Av_0628, Av_3111, Av_3128, Av_4937, Av_3376, Av_4637, AAv_1962, Av_2917